Exchange and demand reactions in Lactiplantibacillus plantarum
Subsystem of Lactobacillus plantarum strain LP3 (Tjmoutinho/Lactobacillus), a genome-scale metabolic model of Lactiplantibacillus plantarum. It holds 104 reactions.

Boundary reactions, extracellular, both ways: H+; L-methionine R-oxide; Pb; Glycine; L-alanylglycine; ala-L-Thr-L; ala-L-glu-L; Salicin; Cd2+; GLUM; D-Fructose; Glycerol-3-phosphate; H2O; L-Glutamate; Na+; Cu2+; L-Arabinose; D-Mannitol; Cys-Gly; GLCN; NH3; Fe2+; Maltose; Glycerol; Gly-Met; Phosphate; L-Methionine; Choline sulfate; Zn2+; Choline; ala-L-asp-L; Sucrose; Dulcose; Gly-Phe; D-Serine; L-Serine; Xylose; Ferrichrome; D-Methionine; N-Acetyl-D-glucosamine; Butyro-betaine; Gly-Cys; Ursin; XAN; Gly-Gln; Allantoin; Riboflavin; Sorbitol; D-Alanine; Galactose; Cytosine; Mg; L-Malate; K+; D-Mannose; Thiamin; L-Lactate; L-Lysine; BET; Gly-Tyr; fe3; Mn2+; Co2+; ARSENOBETAINE; L-Methionine S-oxide; 2-Oxoglutarate; Hg2+; Ala-Leu; gly-asp-L; D-Glucose; Citrate; Succinate; TRHL; D-Ribose; HYXN; crotonobetaine; gly-pro-L; Gly-Leu; BIOT; O2; gly-glu-L; Ala-Gln; Uracil; L-Glutamine; met-L-ala-L; gly-asn-L; Ala-His; CELB; L-Inositol; CO2; Heme; Ca2+; PAN; Lanosterol; Spermidine; Menaquinone 7; Folate; L-Isoleucine; L-Valine; Cl-; Sulfate; ocdca; Nicotinamide ribonucleotide.
Boundary reactions, cytosol, both ways: Biomass.